One subsystem of SRR9220011.asm1 (Gibbons-Lab/2021_microbiome_course_data), a genome-scale metabolic model of an organism or community that the file does not name: 16 reactions and 13 genes.
The model file names no subsystems; reactions are grouped by the subsystem or pathway that their identifiers have in BiGG, VMH, KEGG or MetaCyc, so a group may be only a fragment of its pathway.

- H2O + NAD+ + Propanal -> 2 H+ + NADH + Propionate (n-C3:0) in the cytosol. Aldehyde dehydrogenase  propanal  NAD, encoded by k141_274_51.
- Aminoacetaldehyde C2H5NO + H2O + NAD+ -> Glycine + 2 H+ + NADH in the cytosol. Aldehyde dehydrogenase  aminoacetaldehyde  NAD, encoded by k141_274_51.
- H2O + NAD+ + Pentanal -> 2 H+ + NADH + Pentanoate in the cytosol. Aldehyde dehydrogenase  pentanal  NAD (EC 1.2.1.19, 1.2.1.24, 1.2.1.3), encoded by k141_274_51.
- H2O + Hexanal + NAD+ -> 2 H+ + Hexanoate (n-C6:0) + NADH in the cytosol. Aldehyde dehydrogenase  hexanal  NAD (EC 1.2.1.3, 1.2.1.36, 1.2.1.48, 1.2.1.5), encoded by k141_274_51.
- Cellobiose + H2O -> 2 D-Glucose in the extracellular space. Beta glucosidase  cellobiose (EC 3.2.1.21, 3.2.1.74), encoded by k141_143_55 or k141_73_24.
- H2O + Alpha Methyl D glucoside -> D-Glucose + Methanol in the extracellular space. Beta glucosidase  methyl alpha D glucoside (EC 3.2.1.21), encoded by k141_143_55.
- H2O + Beta Methylglucoside -> D-Glucose + Methanol in the extracellular space. Beta glucosidase (EC 3.2.1.21), encoded by k141_143_55.
- D Galactarate -> 5 Dehydro 4 deoxy D glucarate + H2O in the cytosol. Galactarate dehydratase (EC 4.2.1.42), encoded by k141_85_30.
- 5 Dehydro 4 deoxy D glucarate -> 2 Hydroxy 3 oxopropanoate + Pyruvate in the cytosol. 5 dehydro 4 deoxyglucarate aldolase (EC 4.1.2.20), no gene assigned.
- (R)-Glycerate + NAD+ <-> 2 Hydroxy 3 oxopropanoate + H+ + NADH in the cytosol. 2 hydroxy 3 oxopropionate reductase  NAD (EC 1.1.1.60), encoded by k141_85_27.
- D-Glucarate -> 5 Dehydro 4 deoxy D glucarate + H2O in the cytosol. Glucarate dehydratase (EC 4.2.1.40), encoded by k141_263_89.
- 2 Glyoxylate + H+ -> 2 Hydroxy 3 oxopropanoate + CO2 in the cytosol. Glyoxalate carboligase (EC 4.1.1.47), encoded by k141_9_5.
- 2-Inosose + ATP -> ADP + Dihydroxyacetone phosphate + 2 H+ + Malonate semialdehyde in the cytosol. Inositol catabolic reactions  lumped, encoded by k141_85_41.
- Beta D glucose 6 phosphate <-> Beta D Glucose 1 phosphate in the cytosol. B phosphoglucomutase (EC 5.4.2.6), encoded by k141_173_42 or k141_274_63.
- H2O + Salicin 6-phosphate -> 2 Hydroxymethyl phenol + D-Glucose 6-phosphate in the cytosol. Salicin 6 phosphate glucohydrolase (EC 3.2.1.86), encoded by k141_147_24 or k141_58_42 or k141_73_24 or (k141_58_42 and k141_73_24).
- H+ + L-tartrate -> CO2 + (R)-Glycerate in the cytosol. Tartrate decarboxylase (EC 4.1.1.73), encoded by k141_58_107.

Subsystem: Carbohydrates and related molecules